One subsystem of Pichia pastoris (edkerk/PichiaPastoris-GEM), a genome-scale metabolic model of Komagataella pastoris: 6 reactions and 3 genes.

reaction | equation | compartment | EC | gene rule | PMID
octanoyl-[acp]:protein N6-octanoyltransferase | Octanoyl-[acp]_C8H15OSR + Apoprotein_NH2R -> Acyl-carrier protein_HSR + Enzyme N6-(octanoyl)lysine | mitochondrion | - | PAS_chr1-1_0243 | -
protein N6-(octanoyl)lysine:sulfur sulfurtransferase | Enzyme N6-(octanoyl)lysine + 2 Sulfur_S + 2 S-Adenosyl-L-methionine_C15H22N6O5S -> Enzyme N6-(lipoyl)lysine_C8H14NOS2R + 2 L-Methionine_C5H11NO2S + 2 5'-Deoxyadenosine_C10H13N5O3 | mitochondrion | - | PAS_chr1-4_0425 | -
ATP:lipoate adenylyltransferase | ATP_C10H16N5O13P3 + Lipoate_C8H14O2S2 -> Diphosphate_P2H4O7 + Lipoyl-AMP_C18H26N5O8PS2 | cytosol | - | PAS_chr4_0691 | -
lipoate protein ligase | Lipoyl-AMP_C18H26N5O8PS2 + Apoprotein_NH2R -> AMP_C10H14N5O7P + Protein N6-(lipoyl)lysine_C8H14NOS2R | cytosol | - | PAS_chr4_0691 | -
octanoyl-[acp]:sulfur sulfurtransferase | Octanoyl-[acp]_C8H15OSR + 2 Sulfur_S + 2 S-Adenosyl-L-methionine_C15H22N6O5S -> 2 L-Methionine_C5H11NO2S + 2 5'-Deoxyadenosine_C10H13N5O3 + Lipoyl-[acp]_C8H13OS3R | mitochondrion | - | PAS_chr1-4_0425 | -
lipoyl-[acp]:protein N6-lipoyltransferase | Apoprotein_NH2R + Lipoyl-[acp]_C8H13OS3R -> Enzyme N6-(lipoyl)lysine_C8H14NOS2R + Acyl-carrier protein_HSR | mitochondrion | - | PAS_chr1-1_0243 | -

Subsystem: Lipoic acid metabolism